# Biosynthesis of secondary metabolites - Parasphingopyxis algicola (part 2 of 3)
KEGG pathway palg01110
Organism: Parasphingopyxis algicola (Prokaryotes > Bacteria > Alphaproteobacteria > Parasphingopyxis)
The steps and any description are KEGG's general ones. This genome's genes are matched to them by orthology.

Ubiquinone biosynthesis, prokaryotes, chorismate (+ polyprenyl-PP) => ubiquinol (module M00117, partly present)
Step 5: 2-Polyprenyl-6-hydroxyphenol <=> 2-Polyprenyl-6-methoxyphenol. 2-Polyprenyl-6-hydroxyphenol + S-Adenosyl-L-methionine <=> 2-Polyprenyl-6-methoxyphenol + S-Adenosyl-L-homocysteine (R08769, EC 2.1.1.222). Catalysed by 2-polyprenyl-6-hydroxyphenyl methylase / 3-demethylubiquinone-9 3-methyltransferase: ubiG (HFP57_07920).
Step 6: 2-Polyprenyl-6-methoxyphenol <=> 2-Methoxy-6-all-trans-polyprenyl-1,4-benzoquinol. 2-Polyprenyl-6-methoxyphenol + Oxygen <=> 2-Methoxy-6-all-trans-polyprenyl-1,4-benzoquinol + H2O (R12658, EC 1.14.13.-). Catalysed by 2-octaprenyl-6-methoxyphenol hydroxylase: HFP57_11945.
Step 7: 2-Methoxy-6-all-trans-polyprenyl-1,4-benzoquinol <=> 5-Methoxy-2-methyl-3-(all-trans-polyprenyl)benzene-1,4-diol. S-Adenosyl-L-methionine + 2-Methoxy-6-all-trans-polyprenyl-1,4-benzoquinol <=> S-Adenosyl-L-homocysteine + 5-Methoxy-2-methyl-3-(all-trans-polyprenyl)benzene-1,4-diol (R09737, EC 2.1.1.201). Catalysed by demethylmenaquinone methyltransferase / 2-methoxy-6-polyprenyl-1,4-benzoquinol methylase: HFP57_04915.
Step 8: 5-Methoxy-2-methyl-3-(all-trans-polyprenyl)benzene-1,4-diol <=> 3-Demethylubiquinol. 5-Methoxy-2-methyl-3-(all-trans-polyprenyl)benzene-1,4-diol + Reduced acceptor + Oxygen <=> 3-Demethylubiquinol + Acceptor + H2O (R12067, EC 1.14.99.60). Catalysed by 3-demethoxyubiquinol 3-hydroxylase: HFP57_08020.
Step 9: 3-Demethylubiquinol <=> Ubiquinol. S-Adenosyl-L-methionine + 3-Demethylubiquinol <=> S-Adenosyl-L-homocysteine + Ubiquinol (R12657, EC 2.1.1.64). Catalysed by 2-polyprenyl-6-hydroxyphenyl methylase / 3-demethylubiquinone-9 3-methyltransferase: ubiG.

Ornithine-ammonia cycle (module M00978, partly present)
Step 1: Ammonia <=> L-Glutamine. ATP + L-Glutamate + Ammonia <=> ADP + Orthophosphate + L-Glutamine (R00253, EC 6.3.1.2). Catalysed by glutamine synthetase: glnA (HFP57_17810).
Step 2: L-Glutamine <=> Carbamoyl phosphate. 2 ATP + L-Glutamine + HCO3- + H2O <=> 2 ADP + Orthophosphate + L-Glutamate + Carbamoyl phosphate (R00575, EC 6.3.5.5). Catalysed by carbamoyl-phosphate synthase large subunit: carB (HFP57_03705); carbamoyl-phosphate synthase small subunit: carA (HFP57_03715).
Step 3: Carbamoyl phosphate <=> L-Citrulline. Carbamoyl phosphate + L-Ornithine <=> Orthophosphate + L-Citrulline (R01398, EC 2.1.3.3). Catalysed by ornithine carbamoyltransferase: argF (HFP57_05535).
Step 4: L-Citrulline <=> N-(L-Arginino)succinate. ATP + L-Citrulline + L-Aspartate <=> AMP + Diphosphate + N-(L-Arginino)succinate (R01954, EC 6.3.4.5). Catalysed by argininosuccinate synthase: HFP57_11150.
Step 5: N-(L-Arginino)succinate <=> L-Arginine. N-(L-Arginino)succinate <=> Fumarate + L-Arginine (R01086, EC 4.3.2.1). Catalysed by argininosuccinate lyase: argH (HFP57_11305).
Step 6: L-Arginine <=> CO2 + Ammonia. Reaction R13308. No gene is listed for this step.

Phenylalanine biosynthesis, chorismate => phenylpyruvate => phenylalanine (module M00024, partly present)
Step 1: Chorismate <=> Prephenate (R01715, EC 5.4.99.5). Catalysed by chorismate mutase: HFP57_13265.
Step 2: Prephenate <=> Phenylpyruvate. Prephenate <=> Phenylpyruvate + H2O + CO2 (R01373, EC 4.2.1.51). Catalysed by prephenate dehydratase: HFP57_09745.
Step 3: Phenylpyruvate <=> L-Phenylalanine. L-Phenylalanine + 2-Oxoglutarate <=> Phenylpyruvate + L-Glutamate (R00694, EC 2.6.1.1, 2.6.1.9). Catalysed by aspartate aminotransferase: HFP57_09750; histidinol-phosphate aminotransferase: HFP57_11685.

Pantothenate biosynthesis, valine/L-aspartate => pantothenate (module M00119, partly present)
Step 1: L-Valine <=> 3-Methyl-2-oxobutanoic acid. Reaction R01214 (HFP57_00115, HFP57_15015), as in step 5 of module M00019.
Step 2: 3-Methyl-2-oxobutanoic acid <=> 2-Dehydropantoate. 5,10-Methylenetetrahydrofolate + 3-Methyl-2-oxobutanoic acid + H2O <=> Tetrahydrofolate + 2-Dehydropantoate (R01226, EC 2.1.2.11). Catalysed by 3-methyl-2-oxobutanoate hydroxymethyltransferase: panB (HFP57_15335).
Step 3: 2-Dehydropantoate <=> (R)-Pantoate. Reaction R02472. No gene is listed for this step.
Step 4: New starting compound: L-Aspartate <=> beta-Alanine. Reaction R00489. No gene is listed for this step.
Step 5: (R)-Pantoate + beta-Alanine <=> Pantothenate. ATP + (R)-Pantoate + beta-Alanine <=> AMP + Diphosphate + Pantothenate (R02473, EC 6.3.2.1). Catalysed by pantoate--beta-alanine ligase: HFP57_09655.

Okenone biosynthesis, bacteria, lycopene => okenone (module M01043, partly present)
Step 1: Lycopene <=> gamma-Carotene. Reaction R05341 (crtY), as in step 1 of module M01045.
Step 2: gamma-Carotene <=> 1'-Hydroxy-gamma-carotene. gamma-Carotene + H2O <=> 1'-Hydroxy-gamma-carotene (R07516, EC 4.2.1.131). Catalysed by carotenoid 1,2-hydratase: HFP57_06970.
Step 3: 1'-Hydroxy-gamma-carotene <=> 1'-Hydroxy-1',2'-dihydro-beta,psi-caroten-4'-one. Reaction R12752. No gene is listed for this step.
Step 4: 1'-Hydroxy-1',2'-dihydro-beta,psi-caroten-4'-one <=> Thiothece-474. 1'-Hydroxy-1',2'-dihydro-beta,psi-caroten-4'-one + S-Adenosyl-L-methionine <=> Thiothece-474 + S-Adenosyl-L-homocysteine (R12753, EC 2.1.1.210). Catalysed by demethylspheroidene O-methyltransferase: HFP57_06960.
Step 5: Thiothece-474 <=> Okenone. Reaction R07849. No gene is listed for this step.

C10-C20 isoprenoid biosynthesis, bacteria (module M00364, partly present)
Step 1: Dimethylallyl diphosphate + Isopentenyl diphosphate <=> Geranyl diphosphate. Dimethylallyl diphosphate + Isopentenyl diphosphate <=> Diphosphate + Geranyl diphosphate (R01658, EC 2.5.1.1). Catalysed by farnesyl diphosphate synthase: HFP57_00750.
Step 2: Geranyl diphosphate + Isopentenyl diphosphate <=> trans,trans-Farnesyl diphosphate. Geranyl diphosphate + Isopentenyl diphosphate <=> Diphosphate + trans,trans-Farnesyl diphosphate (R02003, EC 2.5.1.10). Catalysed by farnesyl diphosphate synthase: HFP57_00750.
Step 3: trans,trans-Farnesyl diphosphate + Isopentenyl diphosphate <=> Geranylgeranyl diphosphate. Reaction R02061. No gene is listed for this step.

Lutein biosynthesis, plants, lycopene => lutein (module M01040, partly present)
Step 1: Lycopene <=> delta-Carotene. Reaction R06963. No gene is listed for this step.
Step 2: delta-Carotene <=> alpha-Carotene (R06962, EC 5.5.1.19). Catalysed by lycopene beta-cyclase: crtY.
Step 3: alpha-Carotene <=> Zeinoxanthin. alpha-Carotene + 2 Reduced ferredoxin + H+ + Oxygen <=> Zeinoxanthin + 2 Oxidized ferredoxin + H2O (R07530, EC 1.14.15.24). Catalysed by beta-carotene 3-hydroxylase: HFP57_12505.
Step 4: Zeinoxanthin <=> Lutein. Reaction R07531. No gene is listed for this step.

Further reactions
Delta7-Avenasterol <=> 5-Dehydroavenasterol. Delta7-Avenasterol + 2 Ferrocytochrome b5 + Oxygen + 2 H+ <=> 5-Dehydroavenasterol + 2 Ferricytochrome b5 + 2 H2O (R07486, EC 1.14.19.20). Catalysed by Delta7-sterol 5-desaturase: HFP57_12470.
Episterol <=> 5-Dehydroepisterol. Episterol + 2 Ferrocytochrome b5 + Oxygen + 2 H+ <=> 5-Dehydroepisterol + 2 Ferricytochrome b5 + 2 H2O (R07491, EC 1.14.19.20). Catalysed by Delta7-sterol 5-desaturase: HFP57_12470.
7,9,12-Octaketide intermediate 3 <=> Octaketide bicyclic intermediate. 7,9,12-Octaketide intermediate 3 <=> Octaketide bicyclic intermediate + H2O (R09305, EC 4.-.-.-). Catalysed by cyclase: HFP57_00990, HFP57_02570.
3-Oxo-OPC8-CoA <=> OPC6-CoA. OPC6-CoA + Acetyl-CoA <=> CoA + 3-Oxo-OPC8-CoA (R07891, EC 2.3.1.16). Catalysed by acetyl-CoA acyltransferase: HFP57_00840, HFP57_10635, HFP57_17700.
3-Oxo-OPC6-CoA <=> OPC4-CoA. OPC4-CoA + Acetyl-CoA <=> CoA + 3-Oxo-OPC6-CoA (R07895, EC 2.3.1.16). Catalysed by acetyl-CoA acyltransferase: HFP57_00840, HFP57_10635, HFP57_17700.
3-Oxo-OPC4-CoA <=> (+)-7-Isojasmonic acid CoA. (+)-7-Isojasmonic acid CoA + Acetyl-CoA <=> CoA + 3-Oxo-OPC4-CoA (R07899, EC 2.3.1.16). Catalysed by acetyl-CoA acyltransferase: HFP57_00840, HFP57_10635, HFP57_17700.
Acetyl-CoA <=> Acetoacetyl-CoA. 2 Acetyl-CoA <=> CoA + Acetoacetyl-CoA (R00238, EC 2.3.1.16, 2.3.1.9). Catalysed by acetyl-CoA C-acetyltransferase: HFP57_02395, HFP57_02450, HFP57_05920, HFP57_14395, HFP57_14690; acetyl-CoA acyltransferase: HFP57_00840, HFP57_10635, HFP57_17700.
2-Phosphoglycolate <=> Glycolate. 2-Phosphoglycolate + H2O <=> Glycolate + Orthophosphate (R01334, EC 3.1.3.18). Catalysed by phosphoglycolate phosphatase: HFP57_06055, HFP57_12735.
Glycine <=> L-Serine. 5,10-Methylenetetrahydrofolate + Glycine + H2O <=> Tetrahydrofolate + L-Serine (R00945, EC 2.1.2.1). Catalysed by glycine hydroxymethyltransferase: HFP57_04985.
Hydroxypyruvate <=> D-Glycerate. D-Glycerate + NAD+ <=> Hydroxypyruvate + NADH + H+ (R01388, EC 1.1.1.26). Catalysed by glyoxylate reductase: HFP57_01735.
Glycine <=> Ammonia. Glycine + Tetrahydrofolate + NAD+ <=> 5,10-Methylenetetrahydrofolate + Ammonia + CO2 + NADH + H+ (R01221, EC 1.4.1.27). Catalysed by glycine cleavage system P protein (glycine dehydrogenase) subunit 1: HFP57_05300; glycine cleavage system P protein (glycine dehydrogenase) subunit 2: HFP57_05295; dihydrolipoyl dehydrogenase: lpdA (HFP57_08790), lpdA (HFP57_14990); glycine cleavage system T protein (aminomethyltransferase): gcvT (HFP57_05310); glycine cleavage system H protein: gcvH (HFP57_05305).
Demethylmenaquinol <=> Menaquinol. Demethylmenaquinol + S-Adenosyl-L-methionine <=> Menaquinol + S-Adenosyl-L-homocysteine (R09736, EC 2.1.1.163). Catalysed by demethylmenaquinone methyltransferase / 2-methoxy-6-polyprenyl-1,4-benzoquinol methylase: HFP57_04915.
D-Fructose 6-phosphate <=> D-Mannose 6-phosphate. D-Mannose 6-phosphate <=> D-Fructose 6-phosphate (R00772, EC 5.3.1.8). Catalysed by mannose-6-phosphate isomerase: HFP57_13285.
D-Mannose 6-phosphate <=> D-Mannose 1-phosphate (R01818, EC 5.4.2.8). Catalysed by phosphomannomutase: HFP57_09670.
D-Mannose 1-phosphate <=> GDP-mannose. GTP + D-Mannose 1-phosphate <=> Diphosphate + GDP-mannose (R00885, EC 2.7.7.13). Catalysed by mannose-1-phosphate guanylyltransferase: HFP57_13140.
Glycine <=> 5-Aminolevulinate. Succinyl-CoA + Glycine <=> 5-Aminolevulinate + CoA + CO2 (R00830, EC 2.3.1.37). Catalysed by 5-aminolevulinate synthase: hemA (HFP57_04975), hemA (HFP57_06810).
Anthraniloyl-CoA <=> 2-Methylquinolin-4-ol. Anthraniloyl-CoA + 2 Malonyl-CoA <=> 2-Methylquinolin-4-ol + 3 CO2 + 3 CoA (R12049, EC 2.3.1.-). Catalysed by acyl carrier protein: HFP57_01355, HFP57_02945, HFP57_15705.
Indoleglycerol phosphate <=> Indole. Indoleglycerol phosphate <=> Indole + D-Glyceraldehyde 3-phosphate (R02340, EC 4.2.1.20). Catalysed by tryptophan synthase alpha chain: HFP57_02780; tryptophan synthase beta chain: trpB.
L-Methionine <=> S-Adenosyl-L-methionine. Orthophosphate + Diphosphate + S-Adenosyl-L-methionine <=> ATP + L-Methionine + H2O (R00177, EC 2.5.1.6). Catalysed by S-adenosylmethionine synthetase: HFP57_09150.
L-Tryptophan <=> 7-Chloro-L-tryptophan. L-Tryptophan + FADH2 + Cl- + Oxygen + H+ <=> 7-Chloro-L-tryptophan + FAD + 2 H2O (R09570, EC 1.14.19.9). Catalysed by tryptophan 7-halogenase: HFP57_01285, HFP57_01290.
Canthaxanthin <=> Phoenicoxanthin. Canthaxanthin + 2 Reduced ferredoxin + H+ + Oxygen <=> Phoenicoxanthin + 2 Oxidized ferredoxin + H2O (R07568, EC 1.14.15.24). Catalysed by beta-carotene 3-hydroxylase: HFP57_12505.
Phoenicoxanthin <=> Astaxanthin. Phoenicoxanthin + 2 Reduced ferredoxin + H+ + Oxygen <=> Astaxanthin + 2 Oxidized ferredoxin + H2O (R07572, EC 1.14.15.24). Catalysed by beta-carotene 3-hydroxylase: HFP57_12505.
L-Ornithine <=> D-Ornithine (R00672, EC 5.1.1.12). Catalysed by ornithine racemase: HFP57_08400.
L-Arogenate <=> L-Phenylalanine. L-Arogenate <=> L-Phenylalanine + H2O + CO2 (R00691, EC 4.2.1.51). Catalysed by prephenate dehydratase: HFP57_09745.
L-Glutamate + L-Cysteine => gamma-L-Glutamyl-L-cysteine. ATP + L-Glutamate + L-Cysteine <=> ADP + Orthophosphate + gamma-L-Glutamyl-L-cysteine (R00894, EC 6.3.2.2). Catalysed by glutamate---cysteine ligase: HFP57_17015.
L-Histidine => Hercynine. L-Histidine + 3 S-Adenosyl-L-methionine + H+ <=> Hercynine + 3 S-Adenosyl-L-homocysteine (R01169, EC 2.1.1.44). Catalysed by L-histidine Nalpha-methyltransferase: egtD (HFP57_11255).
trans,trans-Farnesyl diphosphate <=> di-trans,poly-cis-Undecaprenyl diphosphate. trans,trans-Farnesyl diphosphate + 8 Isopentenyl diphosphate <=> di-trans,poly-cis-Undecaprenyl diphosphate + 8 Diphosphate (R06447, EC 2.5.1.31). Catalysed by undecaprenyl diphosphate synthase: uppS (HFP57_03310).
trans,trans-Farnesyl diphosphate <=> all-trans-Octaprenyl diphosphate. trans,trans-Farnesyl diphosphate + 5 Isopentenyl diphosphate <=> all-trans-Octaprenyl diphosphate + 5 Diphosphate (R09248, EC 2.5.1.90). Catalysed by octaprenyl-diphosphate synthase: HFP57_13000.
Acyl-carrier protein + Malonyl-CoA <=> Malonyl-[acyl-carrier protein]. Malonyl-CoA + Acyl-carrier protein <=> CoA + Malonyl-[acyl-carrier protein] (R01626, EC 2.3.1.39). Catalysed by [acyl-carrier-protein] S-malonyltransferase: fabD (HFP57_01340).
Acetyl-CoA <=> Malonyl-CoA. ATP + Acetyl-CoA + HCO3- <=> ADP + Orthophosphate + Malonyl-CoA (R00742, EC 6.4.1.2). Catalysed by acetyl-CoA carboxylase, biotin carboxylase subunit: accC (HFP57_06465); acetyl-CoA carboxylase carboxyl transferase subunit alpha: HFP57_01160; acetyl-CoA carboxylase carboxyl transferase subunit beta: HFP57_02775; acetyl-CoA carboxylase biotin carboxyl carrier protein: HFP57_06460.
Acetaldehyde <=> Acetate. Acetaldehyde + NAD+ + H2O <=> Acetate + NADH + H+ (R00710, EC 1.2.1.3). Catalysed by aldehyde dehydrogenase (NAD+): HFP57_16005, HFP57_17805; alcohol / (R,R)-butanediol / aldehyde dehydrogenase: HFP57_07020.
Acetate <=> Acetyl-CoA. ATP + Acetate + CoA <=> AMP + Diphosphate + Acetyl-CoA (R00235, EC 6.2.1.1). Catalysed by acetyl-CoA synthetase: acs (HFP57_07165), acs (HFP57_13985).
Propanoyl-CoA + Acetyl-CoA <=> 2-Methylacetoacetyl-CoA. Propanoyl-CoA + Acetyl-CoA <=> CoA + 2-Methylacetoacetyl-CoA (R00927, EC 2.3.1.16). Catalysed by acetyl-CoA acyltransferase: HFP57_00840, HFP57_10635, HFP57_17700.
cis-beta-D-Glucosyl-2-hydroxycinnamate <=> cis-2-Hydroxycinnamate. cis-beta-D-Glucosyl-2-hydroxycinnamate + H2O <=> cis-2-Hydroxycinnamate + D-Glucose (R04998, EC 3.2.1.21). Catalysed by beta-glucosidase: HFP57_06735.
Malonyl-CoA <=> Dodecanoyl-[acyl-carrier protein]. Malonyl-CoA + Acetyl-CoA <=> Dodecanoyl-[acyl-carrier protein] (R11671). Catalysed by 3-oxoacyl-[acyl-carrier protein] reductase: fabG (HFP57_01350), HFP57_03755, HFP57_08930, HFP57_10465, HFP57_16170; enoyl-[acyl-carrier protein] reductase I: fabI (HFP57_08155), fabI (HFP57_16180); [acyl-carrier-protein] S-malonyltransferase: fabD.
L-Aspartate <=> Oxaloacetate. L-Aspartate + 2-Oxoglutarate <=> Oxaloacetate + L-Glutamate (R00355, EC 2.6.1.1). Catalysed by aspartate aminotransferase: HFP57_09750.
Oxaloacetate <=> Phosphoenolpyruvate. ATP + Oxaloacetate <=> ADP + Phosphoenolpyruvate + CO2 (R00341, EC 4.1.1.49). Catalysed by phosphoenolpyruvate carboxykinase (ATP): HFP57_03085.
Pyruvate <=> Phosphoenolpyruvate. ATP + Pyruvate + H2O <=> AMP + Phosphoenolpyruvate + Orthophosphate (R00199, EC 2.7.9.2). Catalysed by pyruvate, water dikinase: ppsA (HFP57_16540).
Pyruvate <=> Phosphoenolpyruvate. ATP + Pyruvate <=> ADP + Phosphoenolpyruvate (R00200, EC 2.7.1.40). Catalysed by pyruvate kinase: pyk (HFP57_10915).
Pyruvate <=> Acetyl-CoA. Pyruvate + CoA + NAD+ <=> Acetyl-CoA + CO2 + NADH + H+ (R00209, EC 1.2.1.104). Catalysed by pyruvate dehydrogenase E1 component subunit alpha: pdhA (HFP57_03645); pyruvate dehydrogenase E1 component subunit beta: HFP57_03640; pyruvate dehydrogenase E1 component: HFP57_01920, HFP57_15985; dihydrolipoyl dehydrogenase: lpdA; pyruvate dehydrogenase E2 component (dihydrolipoyllysine-residue acetyltransferase): HFP57_14980.
Pyruvate <=> Acetyl-CoA. 2 Reduced ferredoxin + Acetyl-CoA + CO2 + 2 H+ <=> 2 Oxidized ferredoxin + Pyruvate + CoA (R01196, EC 1.2.7.11). Catalysed by 2-oxoglutarate/2-oxoacid ferredoxin oxidoreductase subunit alpha: HFP57_02620; 2-oxoglutarate/2-oxoacid ferredoxin oxidoreductase subunit beta: HFP57_02625.
Sinapyl alcohol <=> Syringyl lignin (R03919, EC 1.11.1.21). Catalysed by catalase-peroxidase: katG (HFP57_01830).
Dopamine <=> 3,4-Dihydroxyphenylacetaldehyde. Dopamine + H2O + Oxygen <=> 3,4-Dihydroxyphenylacetaldehyde + Ammonia + Hydrogen peroxide (R04300, EC 1.4.3.4). Catalysed by monoamine oxidase: HFP57_14125.
L-Tyrosine <=> 3-(4-Hydroxyphenyl)pyruvate. L-Tyrosine + 2-Oxoglutarate <=> 3-(4-Hydroxyphenyl)pyruvate + L-Glutamate (R00734, EC 2.6.1.1, 2.6.1.9). Catalysed by aspartate aminotransferase: HFP57_09750; histidinol-phosphate aminotransferase: HFP57_11685.
Coniferyl alcohol <=> Guaiacyl lignin (R02596, EC 1.11.1.21). Catalysed by catalase-peroxidase: katG.
4-Coumaryl alcohol <=> p-Hydroxyphenyl lignin (R04007, EC 1.11.1.21). Catalysed by catalase-peroxidase: katG.
Geranylgeranyl diphosphate <=> Phytyl diphosphate. Geranylgeranyl diphosphate + 3 H+ + 3 NADPH <=> Phytyl diphosphate + 3 NADP+ (R02063, EC 1.3.1.83). Catalysed by geranylgeranyl diphosphate/geranylgeranyl-bacteriochlorophyllide a reductase: HFP57_06900.
all-trans-Neurosporene <=> beta-Zeacarotene (R04801, EC 5.5.1.19). Catalysed by lycopene beta-cyclase: crtY.
all-trans-Neurosporene <=> Chloroxanthin. all-trans-Neurosporene + H2O <=> Chloroxanthin (R07532, EC 4.2.1.131). Catalysed by carotenoid 1,2-hydratase: HFP57_06970.
Chloroxanthin <=> 3,4-Dihydrospheroidene. Chloroxanthin + S-Adenosyl-L-methionine <=> 3,4-Dihydrospheroidene + S-Adenosyl-L-homocysteine (R07533, EC 2.1.1.210). Catalysed by demethylspheroidene O-methyltransferase: HFP57_06960.
Chloroxanthin <=> Demethylspheroidene (R07534, EC 1.3.99.27). Catalysed by 1-hydroxycarotenoid 3,4-desaturase: crtI.
Demethylspheroidene <=> Spheroidene. Demethylspheroidene + S-Adenosyl-L-methionine <=> Spheroidene + S-Adenosyl-L-homocysteine (R07535, EC 2.1.1.210). Catalysed by demethylspheroidene O-methyltransferase: HFP57_06960.
Spheroidene <=> Hydroxyspheroidene. Spheroidene + H2O <=> Hydroxyspheroidene (R07536, EC 4.2.1.131). Catalysed by carotenoid 1,2-hydratase: HFP57_06970.
Spheroidenone <=> Hydroxyspheroidenone. Spheroidenone + H2O <=> Hydroxyspheroidenone (R07539, EC 4.2.1.131). Catalysed by carotenoid 1,2-hydratase: HFP57_06970.
Dimethylallyl diphosphate <=> tRNA containing 6-isopentenyladenosine. Dimethylallyl diphosphate + tRNA adenine <=> Diphosphate + tRNA containing 6-isopentenyladenosine (R01122, EC 2.5.1.75). Catalysed by tRNA dimethylallyltransferase: miaA (HFP57_01600).
Dimethylallyl diphosphate <=> 1-Hydroxy-2-methyl-2-butenyl 4-diphosphate. Dimethylallyl diphosphate + 2 Oxidized ferredoxin + H2O <=> 1-Hydroxy-2-methyl-2-butenyl 4-diphosphate + 2 Reduced ferredoxin + 2 H+ (R08210, EC 1.17.7.4). Catalysed by 4-hydroxy-3-methylbut-2-en-1-yl diphosphate reductase: ispH.
Menaquinone <=> Menaquinol. Menaquinone + H+ + NADH <=> Menaquinol + NAD+ (R02964, EC 1.6.5.2). Catalysed by NAD(P)H dehydrogenase (quinone): HFP57_07325; NAD(P)H dehydrogenase (quinone): wrbA (HFP57_14940).
Isochorismate <=> Salicylate. Isochorismate <=> Salicylate + Pyruvate (R06602, EC 4.2.99.21). Catalysed by isochorismate pyruvate lyase: HFP57_05015.
Phylloquinol <=> Phylloquinone. Phylloquinone + NADH + H+ <=> Phylloquinol + NAD+ (R03816, EC 1.6.5.2). Catalysed by NAD(P)H dehydrogenase (quinone): HFP57_07325; NAD(P)H dehydrogenase (quinone): wrbA.
L-Valine <=> 3-Methyl-2-oxobutanoic acid. L-Valine + H2O + NAD+ <=> 3-Methyl-2-oxobutanoic acid + Ammonia + NADH + H+ (R01434, EC 1.4.1.9). Catalysed by leucine dehydrogenase: HFP57_02855.
L-Isoleucine <=> (S)-3-Methyl-2-oxopentanoic acid. L-Isoleucine + NAD+ + H2O <=> (S)-3-Methyl-2-oxopentanoic acid + Ammonia + NADH + H+ (R02196, EC 1.4.1.9). Catalysed by leucine dehydrogenase: HFP57_02855.
2-Oxoglutarate <=> Succinyl-CoA. 2 Reduced ferredoxin + Succinyl-CoA + CO2 + 2 H+ <=> 2 Oxidized ferredoxin + 2-Oxoglutarate + CoA (R01197, EC 1.2.7.11, 1.2.7.3). Catalysed by 2-oxoglutarate/2-oxoacid ferredoxin oxidoreductase subunit alpha: HFP57_02620; 2-oxoglutarate/2-oxoacid ferredoxin oxidoreductase subunit beta: HFP57_02625.
2-Oxoglutarate <=> Succinyl-CoA. 2-Oxoglutarate + CoA + NAD+ <=> Succinyl-CoA + CO2 + NADH + H+ (R08549, EC 1.2.1.105). Catalysed by 2-oxoglutarate dehydrogenase E1 component: HFP57_08810; dihydrolipoyl dehydrogenase: lpdA; 2-oxoglutarate dehydrogenase E2 component (dihydrolipoamide succinyltransferase): odhB (HFP57_08805).
L-Glutamate <=> 2-Oxoglutarate. 2 L-Glutamate + NADP+ <=> L-Glutamine + 2-Oxoglutarate + NADPH + H+ (R00114, EC 1.4.1.13). Catalysed by glutamate synthase (NADPH) large chain: gltB (HFP57_07885); glutamate synthase (NADPH) small chain: HFP57_07875.
L-Glutamate <=> L-Glutamyl 5-phosphate. ATP + L-Glutamate <=> ADP + L-Glutamyl 5-phosphate (R00239, EC 2.7.2.11). Catalysed by glutamate 5-kinase: HFP57_15715.
L-Glutamate <=> N-Acetyl-L-glutamate. Acetyl-CoA + L-Glutamate <=> CoA + N-Acetyl-L-glutamate (R00259, EC 2.3.1.1). Catalysed by glutamate N-acetyltransferase / amino-acid N-acetyltransferase: argJ (HFP57_03870).
N-Acetyl-L-glutamate <=> N-Acetyl-L-glutamate 5-phosphate. ATP + N-Acetyl-L-glutamate <=> ADP + N-Acetyl-L-glutamate 5-phosphate (R02649, EC 2.7.2.8). Catalysed by acetylglutamate kinase: argB (HFP57_11225).
Uroporphyrinogen I <=> Coproporphyrinogen I. Uroporphyrinogen I <=> Coproporphyrinogen I + 4 CO2 (R04972, EC 4.1.1.37). Catalysed by uroporphyrinogen decarboxylase: HFP57_11820.
Protoporphyrin <=> Magnesium protoporphyrin. ATP + Protoporphyrin + Magnesium cation + H2O <=> ADP + Orthophosphate + Magnesium protoporphyrin + 2 H+ (R03877, EC 6.6.1.1). Catalysed by magnesium chelatase subunit H: HFP57_06860; magnesium chelatase subunit D: HFP57_06980; magnesium chelatase subunit I: bchI (HFP57_06985).
Magnesium protoporphyrin <=> Magnesium protoporphyrin monomethyl ester. S-Adenosyl-L-methionine + Magnesium protoporphyrin <=> S-Adenosyl-L-homocysteine + Magnesium protoporphyrin monomethyl ester (R04237, EC 2.1.1.11). Catalysed by magnesium-protoporphyrin O-methyltransferase: HFP57_06850.
Magnesium protoporphyrin monomethyl ester <=> 13(1)-Hydroxy-magnesium-protoporphyrin IX 13-monomethyl ester. Magnesium protoporphyrin monomethyl ester + NADPH + H+ + Oxygen <=> 13(1)-Hydroxy-magnesium-protoporphyrin IX 13-monomethyl ester + NADP+ + H2O (R06265, EC 1.14.13.81). Catalysed by magnesium-protoporphyrin IX monomethyl ester (oxidative) cyclase: acsF (HFP57_06820).
13(1)-Hydroxy-magnesium-protoporphyrin IX 13-monomethyl ester <=> 13(1)-Oxo-magnesium-protoporphyrin IX 13-monomethyl ester. 13(1)-Hydroxy-magnesium-protoporphyrin IX 13-monomethyl ester + NADPH + H+ + Oxygen <=> 13(1)-Oxo-magnesium-protoporphyrin IX 13-monomethyl ester + NADP+ + 2 H2O (R06266, EC 1.14.13.81). Catalysed by magnesium-protoporphyrin IX monomethyl ester (oxidative) cyclase: acsF.
13(1)-Oxo-magnesium-protoporphyrin IX 13-monomethyl ester <=> Divinylprotochlorophyllide. 13(1)-Oxo-magnesium-protoporphyrin IX 13-monomethyl ester + NADPH + H+ + Oxygen <=> Divinylprotochlorophyllide + NADP+ + 2 H2O (R06267, EC 1.14.13.81). Catalysed by magnesium-protoporphyrin IX monomethyl ester (oxidative) cyclase: acsF.
Heme <=> Heme O. Heme + H2O + trans,trans-Farnesyl diphosphate <=> Heme O + Diphosphate (R07411, EC 2.5.1.141). Catalysed by heme o synthase: HFP57_09600.
Heme O <=> Heme A. Heme O + H2O + 2 Acceptor <=> Heme A + 2 Reduced acceptor (R07412, EC 1.17.99.9). Catalysed by heme a synthase: HFP57_00050.
3-Phospho-D-glycerate <=> 3-Phospho-D-glyceroyl phosphate. ATP + 3-Phospho-D-glycerate <=> ADP + 3-Phospho-D-glyceroyl phosphate (R01512, EC 2.7.2.3). Catalysed by phosphoglycerate kinase: HFP57_04695.
3-Phospho-D-glycerate <=> 3-Phosphonooxypyruvate. 3-Phospho-D-glycerate + NAD+ <=> 3-Phosphonooxypyruvate + NADH + H+ (R01513, EC 1.1.1.95). Catalysed by D-3-phosphoglycerate dehydrogenase / 2-oxoglutarate reductase: HFP57_08110.
L-Serine <=> Pyruvate. L-Serine <=> Pyruvate + Ammonia (R00220, EC 4.3.1.19). Catalysed by threonine dehydratase: HFP57_04310, HFP57_08650.
L-Serine <=> O-Phospho-L-serine. O-Phospho-L-serine + H2O <=> L-Serine + Orthophosphate (R00582, EC 3.1.3.3). Catalysed by phosphoserine phosphatase: serB (HFP57_01605).
O-Phospho-L-serine <=> 3-Phosphonooxypyruvate. O-Phospho-L-serine + 2-Oxoglutarate <=> 3-Phosphonooxypyruvate + L-Glutamate (R04173, EC 2.6.1.52). Catalysed by phosphoserine aminotransferase: HFP57_08105.
L-Cystathionine <=> L-Homocysteine. L-Cystathionine + H2O <=> L-Homocysteine + Ammonia + Pyruvate (R01286, EC 4.4.1.13). Catalysed by cysteine-S-conjugate beta-lyase: metC (HFP57_17105).
L-Homocysteine <=> L-Methionine. 5-Methyltetrahydrofolate + L-Homocysteine <=> Tetrahydrofolate + L-Methionine (R00946, EC 2.1.1.13). Catalysed by 5-methyltetrahydrofolate--homocysteine methyltransferase: metH (HFP57_08690), HFP57_08695.
2-(2'-Methylthio)ethylmalic acid <=> 3-(2'-Methylthio)ethylmalic acid (R08620, EC 4.2.1.170). Catalysed by 3-isopropylmalate/(R)-2-methylmalate dehydratase large subunit: leuC, HFP57_14160, HFP57_15900.
2-Oxo-5-methylthiopentanoic acid <=> Homomethionine. 2-Oxo-5-methylthiopentanoic acid + L-Amino acid <=> Homomethionine + 2-Oxo acid (R08622, EC 2.6.1.-). Catalysed by branched-chain amino acid aminotransferase: HFP57_00115, HFP57_15015.
2-Phospho-D-glycerate <=> Phosphoenolpyruvate. 2-Phospho-D-glycerate <=> Phosphoenolpyruvate + H2O (R00658, EC 4.2.1.11). Catalysed by enolase 1/2/3: eno (HFP57_03655).
2-Phospho-D-glycerate <=> 3-Phospho-D-glycerate (R01518, EC 5.4.2.11). Catalysed by 2,3-bisphosphoglycerate-dependent phosphoglycerate mutase: gpmA (HFP57_10970).
Ammonia <=> L-Glutamine. L-Glutamine + H2O <=> L-Glutamate + Ammonia (R00256, EC 3.5.1.2, 6.3.5.5). Catalysed by glutaminase: HFP57_17305; carbamoyl-phosphate synthase large subunit: carB; carbamoyl-phosphate synthase small subunit: carA; phosphoribosylformylglycinamidine synthase subunit PurQ / glutaminase: purQ (HFP57_17570).
L-Proline <=> (S)-1-Pyrroline-5-carboxylate. L-Proline + NAD+ <=> (S)-1-Pyrroline-5-carboxylate + NADH + H+ (R01248, EC 1.5.1.2). Catalysed by pyrroline-5-carboxylate reductase: HFP57_00105.
L-Proline <=> (S)-1-Pyrroline-5-carboxylate. L-Proline + NADP+ <=> (S)-1-Pyrroline-5-carboxylate + NADPH + H+ (R01251, EC 1.5.1.2). Catalysed by pyrroline-5-carboxylate reductase: HFP57_00105.
L-Proline <=> (S)-1-Pyrroline-5-carboxylate. L-Proline + Quinone <=> (S)-1-Pyrroline-5-carboxylate + Hydroquinone (R01253, EC 1.5.5.2). Catalysed by RHH-type transcriptional regulator, proline utilization regulon repressor / proline dehydrogenase / delta 1-pyrroline-5-carboxylate dehydrogenase: putA (HFP57_09425), HFP57_17715.
ATP + Glycerol <=> ADP + sn-Glycerol 3-phosphate (R00847, EC 2.7.1.30). Catalysed by glycerol kinase: glpK (HFP57_05655).
Links D-Glyceraldehyde and D-Glycerate. D-Glyceraldehyde + NAD+ + H2O <=> D-Glycerate + NADH + H+ (R01752, EC 1.2.1.3). Catalysed by aldehyde dehydrogenase (NAD+): HFP57_16005, HFP57_17805.
CDP-diacylglycerol <=> Phosphatidylserine. CDP-diacylglycerol + L-Serine <=> CMP + Phosphatidylserine (R01800, EC 2.7.8.8). Catalysed by CDP-diacylglycerol---serine O-phosphatidyltransferase: pssA (HFP57_03280).
Phosphatidylserine <=> Phosphatidylethanolamine. Phosphatidylserine <=> Phosphatidylethanolamine + CO2 (R02055, EC 4.1.1.65). Catalysed by phosphatidylserine decarboxylase: HFP57_03275.
Phosphatidate <=> CDP-diacylglycerol. CTP + Phosphatidate <=> Diphosphate + CDP-diacylglycerol (R01799, EC 2.7.7.41). Catalysed by phosphatidate cytidylyltransferase: HFP57_03315.
Phosphatidate <=> 1-Acyl-sn-glycerol 3-phosphate. Phosphatidate + CoA <=> 1-Acyl-sn-glycerol 3-phosphate + Acyl-CoA (R02241, EC 2.3.1.51). Catalysed by 1-acyl-sn-glycerol-3-phosphate acyltransferase: HFP57_11680.
Links Triacylglycerol and 1,2-Diacyl-sn-glycerol. Triacylglycerol + CoA <=> 1,2-Diacyl-sn-glycerol + Acyl-CoA (R02251, EC 2.3.1.20). Catalysed by wax synthase / diacylglycerol O-acyltransferase: HFP57_15775.
ADP <=> ATP. ATP + NDP <=> ADP + Nucleoside triphosphate (R00331, EC 2.7.4.6). Catalysed by nucleoside-diphosphate kinase: ndk (HFP57_03150).
L-Glutamate 5-semialdehyde <=> L-Glutamyl 5-phosphate. L-Glutamate 5-semialdehyde + Orthophosphate + NADP+ <=> L-Glutamyl 5-phosphate + NADPH + H+ (R03313, EC 1.2.1.41). Catalysed by glutamate-5-semialdehyde dehydrogenase: HFP57_07980.
